Galactose metabolism in an organism or community that the file does not name
Subsystem of Shewanella_sp_A9_bc55_testmultiplegenomes (TheMEMOLab/SalmonMicrobialGenomeAtlas_SMGA), a genome-scale metabolic model of an organism or community that the file does not name. It holds 7 reactions and 8 genes.

1. b-galactosidase, EC 3.2.1.108, 3.2.1.23
   Water + Lactose -> D-Galactose + D-glucose  (cytosol)
   Genes: Shewanella_sp._A9_bc55__testmultiplegenomes.RAST.CDS.3584

2. Galactokinase
   ATP + D-Galactose -> ADP + D-galactopyranose 1-phosphate + proton  (cytosol)
   Genes: Shewanella_sp._A9_bc55__testmultiplegenomes.RAST.CDS.3581

3. Galactose-1-Phosphate Uridylyltransferase, EC 2.7.7.10, 2.7.7.64
   D-galactopyranose 1-phosphate + proton + UTP <-> Diphosphate + UDP-D-galactose(2-)  (cytosol)
   Genes: Shewanella_sp._A9_bc55__testmultiplegenomes.RAST.CDS.3582

4. UDPglucose 4-Epimerase, EC 5.1.3.2
   UDPglucose <-> UDP-D-galactose(2-)  (cytosol)
   Genes: Shewanella_sp._A9_bc55__testmultiplegenomes.RAST.CDS.4627 or Shewanella_sp._A9_bc55__testmultiplegenomes.RAST.CDS.4654

5. UDPglucose-Hexose-1-Phosphate Uridylyltransferase, EC 2.7.7.12
   D-galactopyranose 1-phosphate + UDPglucose <-> D-Glucose 1-phosphate + UDP-D-galactose(2-)  (cytosol)
   Genes: Shewanella_sp._A9_bc55__testmultiplegenomes.RAST.CDS.3582

6. UTP-Glucose-1-Phosphate Uridylyltransferase
   D-Glucose 1-phosphate + proton + UTP <-> Diphosphate + UDPglucose  (cytosol)
   Genes: Shewanella_sp._A9_bc55__testmultiplegenomes.RAST.CDS.4655 or Shewanella_sp._A9_bc55__testmultiplegenomes.RAST.CDS.4631

7. Tagatose-bisphosphate aldolase, EC 4.1.2.40
   D-Tagatose 1,6-biphosphate <-> Dihydroxyacetone phosphate + Glyceraldehyde 3-phosphate  (cytosol)
   Genes: Shewanella_sp._A9_bc55__testmultiplegenomes.RAST.CDS.3602

Genes: Shewanella_sp._A9_bc55__testmultiplegenomes.RAST.CDS.3581, Shewanella_sp._A9_bc55__testmultiplegenomes.RAST.CDS.3582, Shewanella_sp._A9_bc55__testmultiplegenomes.RAST.CDS.4655, Shewanella_sp._A9_bc55__testmultiplegenomes.RAST.CDS.4631, Shewanella_sp._A9_bc55__testmultiplegenomes.RAST.CDS.3584, Shewanella_sp._A9_bc55__testmultiplegenomes.RAST.CDS.3602, Shewanella_sp._A9_bc55__testmultiplegenomes.RAST.CDS.4627, Shewanella_sp._A9_bc55__testmultiplegenomes.RAST.CDS.4654